2-acetamido-4-amino-2,4,6-trideoxy-alpha-D-galactosyl-diphospho-ditrans,octacis-undecaprenol biosynthesis in an organism or community that the file does not name
Subsystem of Generated by homology with MetaCyc database (JunGeng/Microbiota-D3), a genome-scale metabolic model of an organism or community that the file does not name. It holds 3 reactions and 3 genes.

- UDP-2-acetamido-4-amino-2,4,6-trideoxy-alpha-D-galactose + di-trans,octa-cis-undecaprenyl phosphate → 2-acetamido-4-amino-2,4,6-trideoxy-alpha-D-galactosyl-diphospho-ditrans,octacis-undecaprenol + UMP in the system. UDP-acetamido-4-amino-6-deoxygalactopyranose transferase;undecaprenyl-phosphate 2-acetamido-4-amino-2,4,6-trideoxy-alpha-D-galactose phosphotransferase, encoded by WP_008121177.1. PMID 23458065.
- 2-oxoglutarate + UDP-2-acetamido-4-amino-2,4,6-trideoxy-alpha-D-galactose ⇌ UDP-2-acetamido-2,6-dideoxy-alpha-D-xylo-hex-4-ulose + L-glutamate in the system. UDP-acetamido-4-amino-6-deoxygalactopyranose transaminase;UDP-2-acetamido-2,6-dideoxy-alpha-D-xylo-hex-4-ulose aminotransferase (EC 2.6.1.92), encoded by WP_040894402.1. PMID 23458065.
- UDP-N-acetyl-alpha-D-glucosamine → UDP-2-acetamido-2,6-dideoxy-alpha-D-xylo-hex-4-ulose + H2O in the system. UDP-N-acetylglucosamine 4,6-dehydratase (configuration-retaining);UDP-N-acetylglucosamine C-6 dehydratase (EC 4.2.1.135), encoded by WP_008121173.1. PMID 6286454, 16286454, 21506607.

Genes: WP_008121177.1, WP_040894402.1, WP_008121173.1